Pathway: Galactose metabolism - Xanthomonas citri pv. citri NT17
KEGG pathway xcn00052
Organism: Xanthomonas citri pv. citri NT17 (Prokaryotes > Bacteria > other Gammaproteobacteria > Xanthomonas)
Projected from a reference pathway through KEGG orthologs, so not all of it need apply to this organism.
Class: Metabolism > Carbohydrate metabolism

## Galactonate degradation, De Ley-Doudoroff pathway, galactonate => glycerate-3P (module M00552, complete in this genome)
(1) D-Galactonate => 2-Dehydro-3-deoxy-D-galactonate. D-Galactonate <=> 2-Dehydro-3-deoxy-D-galactonate + H2O (R03033, EC 4.2.1.6). Catalysed by galactonate dehydratase: J169_01916.
(2) 2-Dehydro-3-deoxy-D-galactonate => 2-Dehydro-3-deoxy-6-phospho-D-galactonate. ATP + 2-Dehydro-3-deoxy-D-galactonate <=> ADP + 2-Dehydro-3-deoxy-6-phospho-D-galactonate (R03387, EC 2.7.1.58). Catalysed by 2-dehydro-3-deoxygalactonokinase: J169_01914.
(3) 2-Dehydro-3-deoxy-6-phospho-D-galactonate => D-Glyceraldehyde 3-phosphate. 2-Dehydro-3-deoxy-6-phospho-D-galactonate <=> Pyruvate + D-Glyceraldehyde 3-phosphate (R01064, EC 4.1.2.21). Catalysed by 2-dehydro-3-deoxyphosphogalactonate aldolase: J169_01917.
(4) D-Glyceraldehyde 3-phosphate => 3-Phospho-D-glyceroyl phosphate. D-Glyceraldehyde 3-phosphate + Orthophosphate + NAD+ <=> 3-Phospho-D-glyceroyl phosphate + NADH + H+ (R01061, EC 1.2.1.12). Catalysed by glyceraldehyde 3-phosphate dehydrogenase (phosphorylating): J169_03534.
(5) 3-Phospho-D-glyceroyl phosphate => 3-Phospho-D-glycerate. ATP + 3-Phospho-D-glycerate <=> ADP + 3-Phospho-D-glyceroyl phosphate (R01512, EC 2.7.2.3). Catalysed by phosphoglycerate kinase: J169_03529.

## UDP-Galf biosynthesis, UDP-Glc => UDP-Galf (module M01004, complete in this genome)
(1) UDP-glucose <=> UDP-alpha-D-galactose (R00291, EC 5.1.3.2). Catalysed by UDP-glucose 4-epimerase: J169_03917.
(2) UDP-alpha-D-galactose <=> UDP-alpha-D-galactofuranose (R00505, EC 5.4.99.9). Catalysed by UDP-galactopyranose mutase: J169_03919.

## Further reactions
  D-Galactose <=> alpha-D-Galactose (R10619, EC 5.1.3.3). Catalysed by aldose 1-epimerase: J169_01425.
  D-Tagatose 6-phosphate <=> D-Tagatose 1,6-bisphosphate. D-Tagatose 6-phosphate + ATP <=> D-Tagatose 1,6-bisphosphate + ADP (R03236, EC 2.7.1.11). Catalysed by ATP-dependent phosphofructokinase / diphosphate-dependent phosphofructokinase: J169_03620.
  D-Galactose => D-Galactono-1,4-lactone. D-Galactose + NAD+ <=> D-Galactono-1,4-lactone + NADH + H+ (R01094, EC 1.1.1.48). Catalysed by D-galactose 1-dehydrogenase: J169_00918.
  D-Galactose => D-Galactono-1,4-lactone. D-Galactose + NADP+ <=> D-Galactono-1,4-lactone + NADPH + H+ (R01097, EC 1.1.1.48). Catalysed by D-galactose 1-dehydrogenase: J169_00918.
  Lactose => alpha-D-Glucose + D-Galactose. Lactose + H2O <=> alpha-D-Glucose + D-Galactose (R01678, EC 3.2.1.23). Catalysed by beta-galactosidase: J169_00825, J169_01448, J169_04428.
  alpha-D-Glucose <=> alpha-D-Glucose 6-phosphate. ATP + alpha-D-Glucose <=> ADP + alpha-D-Glucose 6-phosphate (R01786, EC 2.7.1.2). Catalysed by glucokinase: J169_03300, J169_03254, J169_02226.
  Galactan => D-Galactose. Galactan + H2O <=> D-Galactose + Galactan (R01105, EC 3.2.1.23). Catalysed by beta-galactosidase: J169_00825, J169_01448, J169_04428; beta-galactosidase: J169_03262, J169_03268.
  Sucrose => D-Glucose + D-Fructose. Sucrose + H2O <=> D-Fructose + D-Glucose (R00801, EC 3.2.1.20). Catalysed by alpha-glucosidase: J169_02782, J169_03495, J169_02778.
  D-Glucose 1-phosphate <=> UDP-glucose. UTP + D-Glucose 1-phosphate <=> Diphosphate + UDP-glucose (R00289, EC 2.7.7.9). Catalysed by UTP--glucose-1-phosphate uridylyltransferase: J169_02461.
  D-Glucose 1-phosphate <=> alpha-D-Glucose 6-phosphate (R00959, EC 5.4.2.2). Catalysed by phosphomannomutase / phosphoglucomutase: J169_04088, J169_03761.

## Modules complete in this genome
  Galactonate degradation, De Ley-Doudoroff pathway, galactonate => glycerate-3P (M00552)
  UDP-Galf biosynthesis, UDP-Glc => UDP-Galf (M01004)
